Dicarboxylic acid biosynthesis (C12DCA) in Yarrowia lipolytica
Subsystem of Genome-scale model of Yarrowia lipolytica W29 (yhong075-sketch/iyali26_gem), a genome-scale metabolic model of Yarrowia lipolytica. It holds 3 reactions and 8 genes.

1. Aldehyde dehydrogenase (hydroxy-dodecanoate) (R2257)
   H2O + NAD + omega-oxo-dodecanoate -> H+_p+1 + NADH + Dodecanedioate  (cytoplasm)
   Genes: YALI1_B02194g [YALI1B02194g] and YALI1_E18480g [YALI1E18480g] and COBRAProtein947 [YALI1A18062g] and YALI1_F31215g [YALI1F31215g]

2. Dodecanoate hydroxylase (R2258), EC 1.6.2.4
   H+_p+1 + NADPH + oxygen + laurate -> H2O + NADP(+)_C21H28N7O17P3 + omega-hydroxy-dodecanoate  (cytoplasm)
   Genes: COBRAProtein940 [YALI1E30815g] and YALI1_F02132g [YALI1F02132g] and YALI1_D05474g [YALI1D05474g]

3. Fatty alcohol oxidase (dodecanoate) (R2259), EC 1.1.3.13
   oxygen + omega-hydroxy-dodecanoate -> hydrogen peroxide + omega-oxo-dodecanoate  (cytoplasm)
   Genes: YALI1_B18572g [YALI1B18572g]
   MetaNetX MNXR175276

Genes: YALI1_B02194g, YALI1_E18480g, COBRAProtein947, YALI1_F31215g, COBRAProtein940, YALI1_F02132g, YALI1_D05474g, YALI1_B18572g